Murein Biosynthesis in an organism or community that the file does not name
Subsystem of 1124_or_mb1_mdr_rdr_dp_mb2_lib_bz_fix (JorgeAEP/JorgeEspejel_MasterThesis), a genome-scale metabolic model of an organism or community that the file does not name. It holds 15 reactions and 10 genes.
The model file names no subsystems; reactions are grouped by the subsystem or pathway that their identifiers have in BiGG, VMH, KEGG or MetaCyc, so a group may be only a fragment of its pathway.

- 2 Undecaprenyl-diphospho-N-acetylmuramoyl-(N-acetylglucosamine)-L-ala-D-glu-meso-2,6-diaminopimeloyl-D-ala-D-ala [cytosol] => 2 H+ [cytosol] + Two linked disacharide pentapeptide murein units (uncrosslinked, middle of chain) [periplasm] + 2 Undecaprenyl diphosphate [cytosol]. Murein polymerizing transglycosylase, encoded by NDLJNA_01463 or NDLJNA_01468 or NDLJNA_01748 or NDLJNA_02353 or (NDLJNA_01463 and NDLJNA_01748) or (NDLJNA_01463 and NDLJNA_02619).
- Two linked disacharide pentapeptide murein units (uncrosslinked, middle of chain) => D-Alanine + Two disacharide linked murein units, pentapeptide crosslinked tetrapeptide (A2pm->D-ala) (middle of chain) in the periplasm. Murein crosslinking transpeptidase 1A:(A2pm->D-ala) (periplasm), encoded by NDLJNA_01827.
- H2O + Two disacharide linked murein units, pentapeptide crosslinked tetrapeptide (A2pm->D-ala) (middle of chain) => D-Alanine + Two disacharide linked murein units, tetrapeptide corsslinked tetrapeptide (A2pm->D-ala) (middle of chain) in the periplasm. Murein D,D-carboxypeptidase (murein5px4p) (periplasm) (EC 3.4.16.4), encoded by NDLJNA_00455 or NDLJNA_01522.
- H2O + Two disacharide linked murein units, pentapeptide crosslinked tetrapeptide (A2pm->D-ala) (middle of chain) => D-Alanyl-D-alanine + Two disacharide linked murein units, tripeptide crosslinked tetrapeptide (A2pm->D-ala) (middle of chain) in the periplasm. Murein L,D-carboxypeptidase (murein5px4p) (periplasm) (EC 3.4.17.13), encoded by NDLJNA_03393.
- Two linked disacharide pentapeptide murein units (uncrosslinked, middle of chain) => D-Alanyl-D-alanine + Two disacharide linked murein units, pentapeptide corsslinked tripeptide (A2pm->A2pm) (middle of chain) in the periplasm. Murein crosslinking transpeptidase 1B:(A2pm->A2pm) (periplasm), encoded by NDLJNA_01827 or NDLJNA_03393.
- H2O + Two disacharide linked murein units, pentapeptide corsslinked tripeptide (A2pm->A2pm) (middle of chain) => D-Alanyl-D-alanine + Two disacharide linked murein units, tripeptide crosslinked tripeptide (A2pm->A2pm) (middle of chain) in the periplasm. Murein L,D-carboxypeptidase (murein5px3p) (periplasm) (EC 3.4.17.13), encoded by NDLJNA_03393.
- H2O + Two linked disacharide pentapeptide murein units (uncrosslinked, middle of chain) => D-Alanine + Two linked disacharide pentapeptide and tetrapeptide murein units (uncrosslinked, middle of chain) in the periplasm. Murein D,D-carboxypeptidase (murein5p5p) (periplasm) (EC 3.4.16.4), encoded by NDLJNA_00455 or NDLJNA_01522.
- H2O + Two linked disacharide pentapeptide and tetrapeptide murein units (uncrosslinked, middle of chain) => D-Alanine + Two linked disacharide tetrapeptide murein units (uncrosslinked, middle of chain) in the periplasm. Murein D,D-carboxypeptidase (murein5p4p) (periplasm) (EC 3.4.16.4), encoded by NDLJNA_00455 or NDLJNA_01522.
- H2O + Two linked disacharide tetrapeptide murein units (uncrosslinked, middle of chain) => D-Alanine + Two linked disacharide tetrapeptide and tripeptide murein units (uncrosslinked, middle of chain) in the periplasm. Murein L,D-carboxypeptidase (murein4p4p) (periplasm) (EC 3.4.17.13), encoded by NDLJNA_03393.
- H2O + Two linked disacharide tetrapeptide and tripeptide murein units (uncrosslinked, middle of chain) => D-Alanine + Two linked disacharide tripeptide murein units (uncrosslinked, middle of chain) in the periplasm. Murein L,D-carboxypeptidase (murein4p3p) (periplasm) (EC 3.4.17.13), encoded by NDLJNA_03393.
- H2O + Two linked disacharide pentapeptide murein units (uncrosslinked, middle of chain) => D-Alanyl-D-alanine + Two linked disacharide pentapeptide and tripeptide murein units (uncrosslinked, middle of chain) in the periplasm. Murein L,D-carboxypeptidase (murein5p5p) (periplasm) (EC 3.4.17.13), encoded by NDLJNA_03393.
- H2O + Two linked disacharide pentapeptide and tripeptide murein units (uncrosslinked, middle of chain) => D-Alanine + Two linked disacharide tetrapeptide and tripeptide murein units (uncrosslinked, middle of chain) in the periplasm. Murein D,D-carboxypeptidase (murein5p3p) (periplasm) (EC 3.4.16.4), encoded by NDLJNA_00455 or NDLJNA_01522.
- Two linked disacharide pentapeptide murein units (uncrosslinked, middle of chain) [periplasm] + Undecaprenyl-diphospho-N-acetylmuramoyl-(N-acetylglucosamine)-L-ala-D-glu-meso-2,6-diaminopimeloyl-D-ala-D-ala [cytosol] => H+ [cytosol] + Three linked disacharide pentapeptide murein units (uncrosslinked, middle of chain) [periplasm] + Undecaprenyl diphosphate [cytosol]. Murein polymerizing transglycosylase 2 (three linked units), encoded by NDLJNA_01463 or NDLJNA_01748 or NDLJNA_02417 or (NDLJNA_01463 and NDLJNA_01748) or (NDLJNA_01463 and NDLJNA_02619).
- Three linked disacharide pentapeptide murein units (uncrosslinked, middle of chain) => 2 D-Alanine + Three disacharide linked murein units (pentapeptide crosslinked tetrapeptide (A2pm->D-ala) tetrapeptide corsslinked tetrapeptide (A2pm->D-ala)) (middle of chain) in the periplasm. Murein crosslinking transpeptidase 1A:(A2pm->D-ala) (periplasm), encoded by NDLJNA_01827.
- H2O + Three disacharide linked murein units (pentapeptide crosslinked tetrapeptide (A2pm->D-ala) tetrapeptide corsslinked tetrapeptide (A2pm->D-ala)) (middle of chain) => D-Alanine + Three disacharide linked murein units (tetrapeptide crosslinked tetrapeptide (A2pm->D-ala) & tetrapeptide corsslinked tetrapeptide (A2pm->D-ala)) (middle of chain) in the periplasm. Murein D,D-carboxypeptidase (murein5px4px4p) (periplasm) (EC 3.4.16.4), encoded by NDLJNA_00455 or NDLJNA_01522.

Genes: NDLJNA_01827, NDLJNA_03393, NDLJNA_00455, NDLJNA_01522, NDLJNA_01463, NDLJNA_01468, NDLJNA_01748, NDLJNA_02353, NDLJNA_02619, NDLJNA_02417